Pentose phosphate pathway in Pseudomonas putida KT2440
Subsystem of iJN1463_naringenin_mod (SBGlab/introduccion_a_FLYCOP), a genome-scale metabolic model of Pseudomonas putida KT2440. It holds 12 reactions and 13 genes.
The model file names no subsystems; reactions are grouped by the subsystem or pathway that their identifiers have in BiGG, VMH, KEGG or MetaCyc, so a group may be only a fragment of its pathway.

reaction | equation | compartment | EC | gene rule | PMID
Glucose 6-phosphate dehydrogenase | D-Glucose 6-phosphate + NADP+ -> 6-phospho-D-glucono-1,5-lactone + H+ + NADPH | cytosol | 1.1.1.363, 1.1.1.49 | PP_1022 or PP_5351 or PP_4042 | -
6-phosphogluconolactonase | 6-phospho-D-glucono-1,5-lactone + H2O -> 6-Phospho-D-gluconate + H+ | cytosol | 3.1.1.31 | PP_1023 | -
6-phosphogluconate dehydratase | 6-Phospho-D-gluconate -> 2-Dehydro-3-deoxy-D-gluconate 6-phosphate + H2O | cytosol | 4.2.1.12 | PP_1010 | -
2-dehydro-3-deoxy-phosphogluconate aldolase | 2-Dehydro-3-deoxy-D-gluconate 6-phosphate -> Glyceraldehyde 3-phosphate + Pyruvate | cytosol | 4.1.2.14, 4.1.2.55 | PP_1024 | -
Transaldolase | Glyceraldehyde 3-phosphate + Sedoheptulose 7-phosphate <-> D-Erythrose 4-phosphate + D-Fructose 6-phosphate | cytosol | 2.2.1.2 | PP_2168 | -
Transketolase | D-Erythrose 4-phosphate + D-Xylulose 5-phosphate <-> Glyceraldehyde 3-phosphate + D-Fructose 6-phosphate | cytosol | 2.2.1.1 | PP_4965 | -
Transketolase | Alpha-D-Ribose 5-phosphate + D-Xylulose 5-phosphate <-> Glyceraldehyde 3-phosphate + Sedoheptulose 7-phosphate | cytosol | 2.2.1.1 | PP_4965 | -
Phosphogluconate dehydrogenase | 6-Phospho-D-gluconate + NADP+ -> CO2 + NADPH + D-Ribulose 5-phosphate | cytosol | 1.1.1.351, 1.1.1.44 | PP_4043 | -
Ribulose 5-phosphate 3-epimerase | D-Ribulose 5-phosphate <-> D-Xylulose 5-phosphate | cytosol | 5.1.3.1 | PP_0415 | -
Ribose-5-phosphate isomerase | Alpha-D-Ribose 5-phosphate <-> D-Ribulose 5-phosphate | cytosol | 5.3.1.6 | PP_5150 | -
Glucose 6 phosphate isomerase | D-Glucose 6-phosphate <-> Beta D glucose 6 phosphate | cytosol | 5.1.3.15, 5.3.1.9 | PP_1808 or PP_4701 | -
Beta-D-Glucose-6-phosphate NADP+ 1-oxoreductase | Beta D glucose 6 phosphate + NADP+ -> 6-phospho-D-glucono-1,5-lactone + H+ + NADPH | cytosol | 1.1.1.363, 1.1.1.49 | PP_1022 or PP_5351 or PP_4042 | -

Genes: PP_1024, PP_1010, PP_1022, PP_5351, PP_4042, PP_1808, PP_4701, PP_4043, PP_1023, PP_0415, PP_5150, PP_2168, PP_4965